One subsystem of SRR9205751.asm1 (Gibbons-Lab/2021_microbiome_course_data), a genome-scale metabolic model of an organism or community that the file does not name: 11 reactions and 5 genes.
The model file names no subsystems; reactions are grouped by the subsystem or pathway that their identifiers have in BiGG, VMH, KEGG or MetaCyc, so a group may be only a fragment of its pathway.

1. TNT nitroreductase 4 Hydroxylamino 2 6 dinitrotoluene
   H+ + 2 NADPH + 2 4 6 Trinitrotoluene => 4 Hydroxylamino 2 6 dinitrotoluene + H2O + 2 NADP+  (cytosol)
   Genes: k141_30_61 or k141_35_133

2. 2 4 6 dinitrotoluene meisenheimer dihydrideTNT derived hydroxylamines condensation
   4 Hydroxylamino 2 6 dinitrotoluene + 2 4 6 trinitrotoluene Meisenheimer dihydride complex => N N bis 3 5 dinitrotolyl amine + H2O + Nitrite  (cytosol)
   Genes: none (spontaneous)

3. N N bis 3 5 dinitrotolyl  amine extrusion pump
   N N bis 3 5 dinitrotolyl amine [cytosol] + H+ [periplasm] => N N bis 3 5 dinitrotolyl amine [extracellular space] + H+ [cytosol]
   Genes: k141_103_13 and k141_23_26 and k141_97_29

4. TNT nitroreductase 4 Hydroxylamino 2 6 dinitrotoluene
   H+ + 2 NADH + 2 4 6 Trinitrotoluene => 4 Hydroxylamino 2 6 dinitrotoluene + H2O + 2 NAD+  (cytosol)
   Genes: k141_35_133

5. TNT nitroreductase 2 Hydroxylamino 4 6 dinitrotoluene
   H+ + 2 NADPH + 2 4 6 Trinitrotoluene => 2 Hydroxylamino 4 6 dinitrotoluene + H2O + 2 NADP+  (cytosol)
   Genes: k141_35_133

6. 2 4 6 dinitrotoluene meisenheimer dihydrideTNT derived hydroxylamines condensation
   2 Hydroxylamino 4 6 dinitrotoluene + 2 4 6 trinitrotoluene Meisenheimer dihydride complex => N 2 methyl 3 5 dinitrophenyl 4 methyl 3 5 dinitroaniline + H2O + Nitrite  (cytosol)
   Genes: none (spontaneous)

7. N  2 methyl 3 5 dinitrophenyl  4 methyl 3 5 dinitroaniline extrusion pump
   N 2 methyl 3 5 dinitrophenyl 4 methyl 3 5 dinitroaniline [cytosol] + H+ [periplasm] => N 2 methyl 3 5 dinitrophenyl 4 methyl 3 5 dinitroaniline [extracellular space] + H+ [cytosol]
   Genes: k141_103_13 and k141_23_26 and k141_97_29

8. TNT nitroreductase 2 Hydroxylamino 4 6 dinitrotoluene
   H+ + 2 NADH + 2 4 6 Trinitrotoluene => 2 Hydroxylamino 4 6 dinitrotoluene + H2O + 2 NAD+  (cytosol)
   Genes: k141_35_133

9. TNT nitroreductase Meisenheimer monohydride complex forming
   H+ + NADPH + 2 2 4 6 Trinitrotoluene => NADP+ + 2 2 4 6 Trinitrotoluene Meisenheimer monohydride complex  (cytosol)

10. TNT nitroreductase Meisenheimer dihydride complex forming
   H+ + NADPH + 2 2 4 6 Trinitrotoluene Meisenheimer monohydride complex => NADP+ + 2 2 4 6 trinitrotoluene Meisenheimer dihydride complex  (cytosol)

11. 2 4 6 trinitrotoluene extrusion pump
   H+ [periplasm] + 2 4 6 Trinitrotoluene [cytosol] => H+ [cytosol] + 2 4 6 Trinitrotoluene [extracellular space]
   Genes: k141_103_13 and k141_23_26 and k141_97_29

Subsystem: Xenobiotic tolerance